Lactobacillus rhamnosus strain RI-004 (Tjmoutinho/Lactobacillus): Pentose phosphate pathway
Organism: Lacticaseibacillus rhamnosus
19 reactions and 29 genes.
The model file names no subsystems; reactions are grouped by the subsystem or pathway that their identifiers have in BiGG, VMH, KEGG or MetaCyc, so a group may be only a fragment of its pathway.

1. beta-D-Glucose:NAD+ 1-oxoreductase, EC 1.1.1.118, 1.1.1.47
   NAD + beta-D-Glucose ⇌ NADH + H+ + Gluconolactone  (cytosol)
   Genes: 47715_._244_._peg_._1004 or 47715_._244_._peg_._1004

2. beta-D-Glucose:NADP+ 1-oxoreductase, EC 1.1.1.119, 1.1.1.47
   NADP + beta-D-Glucose ⇌ NADPH + H+ + Gluconolactone  (cytosol)
   Genes: 47715_._244_._peg_._1004 or 47715_._244_._peg_._1004

3. ATP:D-ribose 5-phosphotransferase, EC 2.7.1.15
   ATP + D-Ribose ⇌ ADP + H+ + ribose-5-phosphate  (cytosol)
   Genes: 47715_._244_._peg_._1395

4. ATP:D-ribose-5-phosphate diphosphotransferase, EC 2.7.6.1
   ATP + ribose-5-phosphate ⇌ AMP + H+ + PRPP  (cytosol)
   Genes: 47715_._244_._peg_._1301 or 47715_._244_._peg_._303

5. Sedoheptulose-7-phosphate:D-glyceraldehyde-3-phosphate glycolaldehyde transferase, EC 2.2.1.1
   Glyceraldehyde3-phosphate + Sedoheptulose7-phosphate ⇌ ribose-5-phosphate + D-Xylulose5-phosphate  (cytosol)
   Genes: 47715_._244_._peg_._2480 or 47715_._244_._peg_._2481

6. D-Ribose 1,5-phosphomutase, EC 5.4.2.2, 5.4.2.7
   Ribose 1-phosphate ⇌ ribose-5-phosphate  (cytosol)
   Genes: 47715_._244_._peg_._1636 or 47715_._244_._peg_._106

7. D-Ribulose-5-phosphate 3-epimerase, EC 5.1.3.1
   D-Ribulose5-phosphate ⇌ D-Xylulose5-phosphate  (cytosol)
   Genes: (47715_._244_._peg_._1706 or 47715_._244_._peg_._2939) or (47715_._244_._peg_._1534 or 47715_._244_._peg_._2393 or 47715_._244_._peg_._525)

8. D-Xylulose 5-phosphate D-glyceraldehyde-3-phosphate-lyase (adding phosphate; acetyl-phosphate-forming), EC 4.1.2.22, 4.1.2.9
   Phosphate + D-Xylulose5-phosphate → H2O + Glyceraldehyde3-phosphate + Acetylphosphate  (cytosol)
   Genes: 47715_._244_._peg_._1828

9. 2-dehydro-3-deoxy-D-gluconate-6-phosphate D-glyceraldehyde-3-phosphate-lyase, EC 4.1.2.-, 4.1.2.14
   2-Keto-3-deoxy-6-phosphogluconate ⇌ Pyruvate + Glyceraldehyde3-phosphate  (cytosol)
   Genes: (47715_._244_._peg_._575 or 47715_._244_._peg_._583) and 47715_._244_._peg_._583

10. sedoheptulose-7-phosphate:D-glyceraldehyde-3-phosphate glyceronetransferase, EC 2.2.1.2
   Glyceraldehyde3-phosphate + Sedoheptulose7-phosphate ⇌ D-fructose-6-phosphate + D-Erythrose4-phosphate  (cytosol)
   Genes: 47715_._244_._peg_._1707 or 47715_._244_._peg_._826 or 47715_._244_._peg_._890

11. 2-deoxy-D-ribose-5-phosphate acetaldehyde-lyase (D-glyceraldehyde-3-phosphate-forming), EC 4.1.2.4
   deoxyribose-5-phosphate ⇌ Acetaldehyde + Glyceraldehyde3-phosphate  (cytosol)
   Genes: 47715_._244_._peg_._1637 or 47715_._244_._peg_._250

12. ATP:2-dehydro-3-deoxy-D-gluconate 6-phosphotransferase, EC 2.7.1.178, 2.7.1.45
   ATP + 2-keto-3-deoxygluconate ⇌ ADP + H+ + 2-Keto-3-deoxy-6-phosphogluconate  (cytosol)
   Genes: 47715_._244_._peg_._1391 or 47715_._244_._peg_._2773

13. ATP:(R)-glycerate 2-phosphotransferase, EC 2.7.1.-, 2.7.1.165, 2.7.1.31
   ATP + Glycerate ⇌ ADP + H+ + 2-Phospho-D-glycerate  (cytosol)
   Genes: 47715_._244_._peg_._2683

14. 2-Deoxy-D-ribose 1-phosphate 1,5-phosphomutase, EC 5.4.2.7
   deoxyribose-1-phosphate ⇌ deoxyribose-5-phosphate  (cytosol)
   Genes: 47715_._244_._peg_._1636

15. Deoxyribokinase, EC 2.7.1.15
   ADP + H+ + deoxyribose-5-phosphate ⇌ ATP + Thyminose  (cytosol)
   Genes: 47715_._244_._peg_._1395

16. ATP:D-Gluconate 6-phosphotransferase, EC 2.7.1.12
   ATP + GLCN ⇌ ADP + H+ + 6-Phospho-D-gluconate  (cytosol)
   Genes: 47715_._244_._peg_._1675 or 47715_._244_._peg_._1675

17. 6-Phospho-D-gluconate:NADP+ 2-oxidoreductase (decarboxylating), EC 1.1.1.351, 1.1.1.44
   NADP + 6-Phospho-D-gluconate → NADPH + CO2 + D-Ribulose5-phosphate  (cytosol)
   Genes: 47715_._244_._peg_._1676 or 47715_._244_._peg_._505

18. beta-D-Glucose-6-phosphate:NADP+ 1-oxoreductase, EC 1.1.1.49
   NADP + beta-D-Glucose 6-phosphate ⇌ NADPH + H+ + 6-phospho-D-glucono-1-5-lactone  (cytosol)
   Genes: 47715_._244_._peg_._2869

19. 6-Phospho-D-glucono-1,5-lactone lactonohydrolase, EC 3.1.1.31
   H2O + 6-phospho-D-glucono-1-5-lactone → H+ + 6-Phospho-D-gluconate  (cytosol)
   Genes: 47715_._244_._peg_._31

Genes: 47715_._244_._peg_._1004, 47715_._244_._peg_._575, 47715_._244_._peg_._583, 47715_._244_._peg_._1395, 47715_._244_._peg_._1391, 47715_._244_._peg_._2773, 47715_._244_._peg_._1706, 47715_._244_._peg_._2939, 47715_._244_._peg_._1534, 47715_._244_._peg_._2393, 47715_._244_._peg_._525, 47715_._244_._peg_._2683, 47715_._244_._peg_._31, 47715_._244_._peg_._1707, 47715_._244_._peg_._826, 47715_._244_._peg_._890, 47715_._244_._peg_._1636, 47715_._244_._peg_._1637, 47715_._244_._peg_._250, 47715_._244_._peg_._1301, 47715_._244_._peg_._303, 47715_._244_._peg_._1676, 47715_._244_._peg_._505, 47715_._244_._peg_._1828, 47715_._244_._peg_._2480, 47715_._244_._peg_._2481, 47715_._244_._peg_._1675, 47715_._244_._peg_._2869, 47715_._244_._peg_._106